Water-water cycle in an organism or community that the file does not name (part 6 of 20)
Subsystem of Model Exported from COBRA Toolbox (emilpaulitz/PCM), a genome-scale metabolic model of an organism or community that the file does not name. It holds 539 reactions and 60 genes.

- 2 H2O, water [chloroplast] + 4 H+, proton [chloroplast] + 4 Photon [chloroplast] + 2 Plastoquinone-9 [chloroplast] + 0.00585607 prot_G00237 [chloroplast] + 0.0043989 prot_G00266 [chloroplast] + 0.00847227 prot_G00352 [chloroplast] + 0.00851752 prot_G00360 [chloroplast] + 0.00411388 prot_G00580 [chloroplast] + 0.00354605 prot_G00643 [chloroplast] + 0.00334461 prot_G00708 [chloroplast] + 0.00721216 prot_G01189 [chloroplast] + 0.0106338 prot_G01275 [chloroplast] + 0.011988 prot_G01631 [chloroplast] + 0.0033811 prot_G01646 [chloroplast] + 0.0115804 prot_G01647 [chloroplast] + 0.0170967 prot_G01648 [chloroplast] + 0.0118793 prot_G01658 [chloroplast] + 0.00342562 prot_P56779 [chloroplast] + 0.00150243 prot_P56781 [chloroplast] + 0.0025454 prot_P56782 [chloroplast] + 0.00239724 prot_P56790 [chloroplast] + 0.00163125 prot_P60129 [chloroplast] + 0.00139477 prot_P61839 [chloroplast] + 0.00161446 prot_P62095 [chloroplast] + 0.00152104 prot_P62100 [chloroplast] + 0.00138054 prot_P62109 [chloroplast] + 0.00172321 prot_P62113 [chloroplast] -> O2, oxygen [chloroplast] + 4 H+, proton [thylakoidLumen] + 2 Plastoquinol-9 [chloroplast]. photosystem II (EC 1.10.3.9), encoded by ATTul_0_CG10040 and ATTul_0_CG10090 and ATTul_0_CG10100 and ATTul_0_CG10590 and ATTul_0_CG10670 and ATTul_0_1G15560 and ATTul_0_1G42870 and ATTul_0_1G60580 and ATTul_0_1G71310 and ATTul_0_2G14110 and ATTul_0_2G29660 and ATTul_0_3G30210 and ATTul_0_4G28750 and ATTul_0_5G64820 and AtCg00070 and AtCg00080 and AtCg00220 and AtCg00300 and AtCg00550 and AtCg00560 and AtCg00570 and AtCg00580 and AtCg00690 and AtCg00700.
- 2 H2O, water [chloroplast] + 4 H+, proton [chloroplast] + 4 Photon [chloroplast] + 2 Plastoquinone-9 [chloroplast] + 0.00585607 prot_G00237 [chloroplast] + 0.0043989 prot_G00266 [chloroplast] + 0.00847227 prot_G00352 [chloroplast] + 0.00851752 prot_G00360 [chloroplast] + 0.00411388 prot_G00580 [chloroplast] + 0.00354605 prot_G00643 [chloroplast] + 0.00334461 prot_G00708 [chloroplast] + 0.00721216 prot_G01189 [chloroplast] + 0.0106338 prot_G01275 [chloroplast] + 0.0254697 prot_G01577 [chloroplast] + 0.011988 prot_G01631 [chloroplast] + 0.0033811 prot_G01646 [chloroplast] + 0.00878283 prot_G01652 [chloroplast] + 0.0118793 prot_G01658 [chloroplast] + 0.00342562 prot_P56779 [chloroplast] + 0.00150243 prot_P56781 [chloroplast] + 0.0025454 prot_P56782 [chloroplast] + 0.00239724 prot_P56790 [chloroplast] + 0.00163125 prot_P60129 [chloroplast] + 0.00139477 prot_P61839 [chloroplast] + 0.00161446 prot_P62095 [chloroplast] + 0.00152104 prot_P62100 [chloroplast] + 0.00138054 prot_P62109 [chloroplast] + 0.00172321 prot_P62113 [chloroplast] -> O2, oxygen [chloroplast] + 4 H+, proton [thylakoidLumen] + 2 Plastoquinol-9 [chloroplast]. photosystem II (EC 1.10.3.9), encoded by ATTul_0_CG10040 and ATTul_0_CG10090 and ATTul_0_CG10180 and ATTul_0_CG10500 and ATTul_0_CG10670 and ATTul_0_1G15560 and ATTul_0_1G42870 and ATTul_0_1G60580 and ATTul_0_1G71310 and ATTul_0_2G14110 and ATTul_0_2G29660 and ATTul_0_3G30210 and ATTul_0_4G28750 and ATTul_0_5G64820 and AtCg00070 and AtCg00080 and AtCg00220 and AtCg00300 and AtCg00550 and AtCg00560 and AtCg00570 and AtCg00580 and AtCg00690 and AtCg00700.
- 2 H2O, water [chloroplast] + 4 H+, proton [chloroplast] + 4 Photon [chloroplast] + 2 Plastoquinone-9 [chloroplast] + 0.00585607 prot_G00237 [chloroplast] + 0.0043989 prot_G00266 [chloroplast] + 0.00847227 prot_G00352 [chloroplast] + 0.00840804 prot_G00479 [chloroplast] + 0.00411388 prot_G00580 [chloroplast] + 0.00354605 prot_G00643 [chloroplast] + 0.00334461 prot_G00708 [chloroplast] + 0.00721216 prot_G01189 [chloroplast] + 0.0106338 prot_G01275 [chloroplast] + 0.0118793 prot_G01579 [chloroplast] + 0.011988 prot_G01631 [chloroplast] + 0.0033811 prot_G01646 [chloroplast] + 0.0115804 prot_G01647 [chloroplast] + 0.0170967 prot_G01665 [chloroplast] + 0.00342562 prot_P56779 [chloroplast] + 0.00150243 prot_P56781 [chloroplast] + 0.0025454 prot_P56782 [chloroplast] + 0.00239724 prot_P56790 [chloroplast] + 0.00163125 prot_P60129 [chloroplast] + 0.00139477 prot_P61839 [chloroplast] + 0.00161446 prot_P62095 [chloroplast] + 0.00152104 prot_P62100 [chloroplast] + 0.00138054 prot_P62109 [chloroplast] + 0.00172321 prot_P62113 [chloroplast] -> O2, oxygen [chloroplast] + 4 H+, proton [thylakoidLumen] + 2 Plastoquinol-9 [chloroplast]. photosystem II (EC 1.10.3.9), encoded by ATTul_0_CG10090 and ATTul_0_CG10100 and ATTul_0_CG10660 and ATTul_0_CG10670 and ATTul_0_CG10850 and ATTul_0_1G42870 and ATTul_0_1G60580 and ATTul_0_1G71310 and ATTul_0_2G14110 and ATTul_0_2G29660 and ATTul_0_2G29840 and ATTul_0_3G30210 and ATTul_0_4G28750 and ATTul_0_5G64820 and AtCg00070 and AtCg00080 and AtCg00220 and AtCg00300 and AtCg00550 and AtCg00560 and AtCg00570 and AtCg00580 and AtCg00690 and AtCg00700.
- 2 H2O, water [chloroplast] + 4 H+, proton [chloroplast] + 4 Photon [chloroplast] + 2 Plastoquinone-9 [chloroplast] + 0.00585607 prot_G00237 [chloroplast] + 0.0043989 prot_G00266 [chloroplast] + 0.00847227 prot_G00352 [chloroplast] + 0.00851752 prot_G00360 [chloroplast] + 0.00411388 prot_G00580 [chloroplast] + 0.00354605 prot_G00643 [chloroplast] + 0.00334461 prot_G00708 [chloroplast] + 0.00721216 prot_G01189 [chloroplast] + 0.0106338 prot_G01275 [chloroplast] + 0.0033811 prot_G01591 [chloroplast] + 0.011988 prot_G01631 [chloroplast] + 0.0115804 prot_G01647 [chloroplast] + 0.0170967 prot_G01648 [chloroplast] + 0.0118793 prot_G01658 [chloroplast] + 0.00342562 prot_P56779 [chloroplast] + 0.00150243 prot_P56781 [chloroplast] + 0.0025454 prot_P56782 [chloroplast] + 0.00239724 prot_P56790 [chloroplast] + 0.00163125 prot_P60129 [chloroplast] + 0.00139477 prot_P61839 [chloroplast] + 0.00161446 prot_P62095 [chloroplast] + 0.00152104 prot_P62100 [chloroplast] + 0.00138054 prot_P62109 [chloroplast] + 0.00172321 prot_P62113 [chloroplast] -> O2, oxygen [chloroplast] + 4 H+, proton [thylakoidLumen] + 2 Plastoquinol-9 [chloroplast]. photosystem II (EC 1.10.3.9), encoded by ATTul_0_CG10040 and ATTul_0_CG10090 and ATTul_0_CG10100 and ATTul_0_CG10590 and ATTul_0_CG10600 and ATTul_0_1G15560 and ATTul_0_1G42870 and ATTul_0_1G60580 and ATTul_0_1G71310 and ATTul_0_2G14110 and ATTul_0_2G29660 and ATTul_0_3G30210 and ATTul_0_4G28750 and ATTul_0_5G64820 and AtCg00070 and AtCg00080 and AtCg00220 and AtCg00300 and AtCg00550 and AtCg00560 and AtCg00570 and AtCg00580 and AtCg00690 and AtCg00700.
- 2 H2O, water [chloroplast] + 4 H+, proton [chloroplast] + 4 Photon [chloroplast] + 2 Plastoquinone-9 [chloroplast] + 0.00585607 prot_G00237 [chloroplast] + 0.0043989 prot_G00266 [chloroplast] + 0.00847227 prot_G00352 [chloroplast] + 0.00851752 prot_G00360 [chloroplast] + 0.00411388 prot_G00580 [chloroplast] + 0.00354605 prot_G00643 [chloroplast] + 0.00334461 prot_G00708 [chloroplast] + 0.00721216 prot_G01189 [chloroplast] + 0.0106338 prot_G01275 [chloroplast] + 0.0254697 prot_G01577 [chloroplast] + 0.0033811 prot_G01591 [chloroplast] + 0.011988 prot_G01631 [chloroplast] + 0.00878283 prot_G01652 [chloroplast] + 0.0118793 prot_G01658 [chloroplast] + 0.00342562 prot_P56779 [chloroplast] + 0.00150243 prot_P56781 [chloroplast] + 0.0025454 prot_P56782 [chloroplast] + 0.00239724 prot_P56790 [chloroplast] + 0.00163125 prot_P60129 [chloroplast] + 0.00139477 prot_P61839 [chloroplast] + 0.00161446 prot_P62095 [chloroplast] + 0.00152104 prot_P62100 [chloroplast] + 0.00138054 prot_P62109 [chloroplast] + 0.00172321 prot_P62113 [chloroplast] -> O2, oxygen [chloroplast] + 4 H+, proton [thylakoidLumen] + 2 Plastoquinol-9 [chloroplast]. photosystem II (EC 1.10.3.9), encoded by ATTul_0_CG10040 and ATTul_0_CG10090 and ATTul_0_CG10180 and ATTul_0_CG10500 and ATTul_0_CG10600 and ATTul_0_1G15560 and ATTul_0_1G42870 and ATTul_0_1G60580 and ATTul_0_1G71310 and ATTul_0_2G14110 and ATTul_0_2G29660 and ATTul_0_3G30210 and ATTul_0_4G28750 and ATTul_0_5G64820 and AtCg00070 and AtCg00080 and AtCg00220 and AtCg00300 and AtCg00550 and AtCg00560 and AtCg00570 and AtCg00580 and AtCg00690 and AtCg00700.
- 2 H2O, water [chloroplast] + 4 H+, proton [chloroplast] + 4 Photon [chloroplast] + 2 Plastoquinone-9 [chloroplast] + 0.00585607 prot_G00237 [chloroplast] + 0.0043989 prot_G00266 [chloroplast] + 0.00847227 prot_G00352 [chloroplast] + 0.00851752 prot_G00360 [chloroplast] + 0.00411388 prot_G00580 [chloroplast] + 0.00354605 prot_G00643 [chloroplast] + 0.00334461 prot_G00708 [chloroplast] + 0.00721216 prot_G01189 [chloroplast] + 0.0106338 prot_G01275 [chloroplast] + 0.011988 prot_G01631 [chloroplast] + 0.0033811 prot_G01646 [chloroplast] + 0.0115804 prot_G01647 [chloroplast] + 0.00878283 prot_G01652 [chloroplast] + 0.0118793 prot_G01658 [chloroplast] + 0.00342562 prot_P56779 [chloroplast] + 0.00150243 prot_P56781 [chloroplast] + 0.0025454 prot_P56782 [chloroplast] + 0.00239724 prot_P56790 [chloroplast] + 0.00163125 prot_P60129 [chloroplast] + 0.00139477 prot_P61839 [chloroplast] + 0.00161446 prot_P62095 [chloroplast] + 0.00152104 prot_P62100 [chloroplast] + 0.00138054 prot_P62109 [chloroplast] + 0.00172321 prot_P62113 [chloroplast] -> O2, oxygen [chloroplast] + 4 H+, proton [thylakoidLumen] + 2 Plastoquinol-9 [chloroplast]. photosystem II (EC 1.10.3.9), encoded by ATTul_0_CG10040 and ATTul_0_CG10090 and ATTul_0_CG10100 and ATTul_0_CG10500 and ATTul_0_CG10670 and ATTul_0_1G15560 and ATTul_0_1G42870 and ATTul_0_1G60580 and ATTul_0_1G71310 and ATTul_0_2G14110 and ATTul_0_2G29660 and ATTul_0_3G30210 and ATTul_0_4G28750 and ATTul_0_5G64820 and AtCg00070 and AtCg00080 and AtCg00220 and AtCg00300 and AtCg00550 and AtCg00560 and AtCg00570 and AtCg00580 and AtCg00690 and AtCg00700.
- 2 H2O, water [chloroplast] + 4 H+, proton [chloroplast] + 4 Photon [chloroplast] + 2 Plastoquinone-9 [chloroplast] + 0.00585607 prot_G00237 [chloroplast] + 0.0043989 prot_G00266 [chloroplast] + 0.00847227 prot_G00352 [chloroplast] + 0.00851752 prot_G00360 [chloroplast] + 0.00411388 prot_G00580 [chloroplast] + 0.00354605 prot_G00643 [chloroplast] + 0.00334461 prot_G00708 [chloroplast] + 0.00721216 prot_G01189 [chloroplast] + 0.0106338 prot_G01275 [chloroplast] + 0.0033811 prot_G01591 [chloroplast] + 0.011988 prot_G01631 [chloroplast] + 0.0115804 prot_G01647 [chloroplast] + 0.00878283 prot_G01652 [chloroplast] + 0.0118793 prot_G01658 [chloroplast] + 0.00342562 prot_P56779 [chloroplast] + 0.00150243 prot_P56781 [chloroplast] + 0.0025454 prot_P56782 [chloroplast] + 0.00239724 prot_P56790 [chloroplast] + 0.00163125 prot_P60129 [chloroplast] + 0.00139477 prot_P61839 [chloroplast] + 0.00161446 prot_P62095 [chloroplast] + 0.00152104 prot_P62100 [chloroplast] + 0.00138054 prot_P62109 [chloroplast] + 0.00172321 prot_P62113 [chloroplast] -> O2, oxygen [chloroplast] + 4 H+, proton [thylakoidLumen] + 2 Plastoquinol-9 [chloroplast]. photosystem II (EC 1.10.3.9), encoded by ATTul_0_CG10040 and ATTul_0_CG10090 and ATTul_0_CG10100 and ATTul_0_CG10500 and ATTul_0_CG10600 and ATTul_0_1G15560 and ATTul_0_1G42870 and ATTul_0_1G60580 and ATTul_0_1G71310 and ATTul_0_2G14110 and ATTul_0_2G29660 and ATTul_0_3G30210 and ATTul_0_4G28750 and ATTul_0_5G64820 and AtCg00070 and AtCg00080 and AtCg00220 and AtCg00300 and AtCg00550 and AtCg00560 and AtCg00570 and AtCg00580 and AtCg00690 and AtCg00700.
- 2 H2O, water [chloroplast] + 4 H+, proton [chloroplast] + 4 Photon [chloroplast] + 2 Plastoquinone-9 [chloroplast] + 0.00585607 prot_G00237 [chloroplast] + 0.0043989 prot_G00266 [chloroplast] + 0.00847227 prot_G00352 [chloroplast] + 0.00851752 prot_G00360 [chloroplast] + 0.00411388 prot_G00580 [chloroplast] + 0.00354605 prot_G00643 [chloroplast] + 0.00334461 prot_G00708 [chloroplast] + 0.00747528 prot_G00957 [chloroplast] + 0.0106338 prot_G01275 [chloroplast] + 0.0118793 prot_G01579 [chloroplast] + 0.0254697 prot_G01604 [chloroplast] + 0.011988 prot_G01631 [chloroplast] + 0.0033811 prot_G01646 [chloroplast] + 0.0170967 prot_G01665 [chloroplast] + 0.00342562 prot_P56779 [chloroplast] + 0.00150243 prot_P56781 [chloroplast] + 0.0025454 prot_P56782 [chloroplast] + 0.00239724 prot_P56790 [chloroplast] + 0.00163125 prot_P60129 [chloroplast] + 0.00139477 prot_P61839 [chloroplast] + 0.00161446 prot_P62095 [chloroplast] + 0.00152104 prot_P62100 [chloroplast] + 0.00138054 prot_P62109 [chloroplast] + 0.00172321 prot_P62113 [chloroplast] -> O2, oxygen [chloroplast] + 4 H+, proton [thylakoidLumen] + 2 Plastoquinol-9 [chloroplast]. photosystem II (EC 1.10.3.9), encoded by ATTul_0_CG10090 and ATTul_0_CG10360 and ATTul_0_CG10660 and ATTul_0_CG10670 and ATTul_0_CG10850 and ATTul_0_1G15560 and ATTul_0_1G42870 and ATTul_0_1G60580 and ATTul_0_1G71310 and ATTul_0_2G14110 and ATTul_0_2G29660 and ATTul_0_3G30210 and ATTul_0_4G15100 and ATTul_0_5G64820 and AtCg00070 and AtCg00080 and AtCg00220 and AtCg00300 and AtCg00550 and AtCg00560 and AtCg00570 and AtCg00580 and AtCg00690 and AtCg00700.
- 2 H2O, water [chloroplast] + 4 H+, proton [chloroplast] + 4 Photon [chloroplast] + 2 Plastoquinone-9 [chloroplast] + 0.00585607 prot_G00237 [chloroplast] + 0.0043989 prot_G00266 [chloroplast] + 0.00847227 prot_G00352 [chloroplast] + 0.00851752 prot_G00360 [chloroplast] + 0.00411388 prot_G00580 [chloroplast] + 0.00354605 prot_G00643 [chloroplast] + 0.00334461 prot_G00708 [chloroplast] + 0.00747528 prot_G00957 [chloroplast] + 0.0106338 prot_G01275 [chloroplast] + 0.0118793 prot_G01579 [chloroplast] + 0.0033811 prot_G01591 [chloroplast] + 0.0254697 prot_G01604 [chloroplast] + 0.011988 prot_G01631 [chloroplast] + 0.0170967 prot_G01665 [chloroplast] + 0.00342562 prot_P56779 [chloroplast] + 0.00150243 prot_P56781 [chloroplast] + 0.0025454 prot_P56782 [chloroplast] + 0.00239724 prot_P56790 [chloroplast] + 0.00163125 prot_P60129 [chloroplast] + 0.00139477 prot_P61839 [chloroplast] + 0.00161446 prot_P62095 [chloroplast] + 0.00152104 prot_P62100 [chloroplast] + 0.00138054 prot_P62109 [chloroplast] + 0.00172321 prot_P62113 [chloroplast] -> O2, oxygen [chloroplast] + 4 H+, proton [thylakoidLumen] + 2 Plastoquinol-9 [chloroplast]. photosystem II (EC 1.10.3.9), encoded by ATTul_0_CG10090 and ATTul_0_CG10360 and ATTul_0_CG10600 and ATTul_0_CG10660 and ATTul_0_CG10850 and ATTul_0_1G15560 and ATTul_0_1G42870 and ATTul_0_1G60580 and ATTul_0_1G71310 and ATTul_0_2G14110 and ATTul_0_2G29660 and ATTul_0_3G30210 and ATTul_0_4G15100 and ATTul_0_5G64820 and AtCg00070 and AtCg00080 and AtCg00220 and AtCg00300 and AtCg00550 and AtCg00560 and AtCg00570 and AtCg00580 and AtCg00690 and AtCg00700.
- 2 H2O, water [chloroplast] + 4 H+, proton [chloroplast] + 4 Photon [chloroplast] + 2 Plastoquinone-9 [chloroplast] + 0.00585607 prot_G00237 [chloroplast] + 0.0043989 prot_G00266 [chloroplast] + 0.00847227 prot_G00352 [chloroplast] + 0.00851752 prot_G00360 [chloroplast] + 0.00411388 prot_G00580 [chloroplast] + 0.00354605 prot_G00643 [chloroplast] + 0.00334461 prot_G00708 [chloroplast] + 0.00747528 prot_G00957 [chloroplast] + 0.0106338 prot_G01275 [chloroplast] + 0.0118793 prot_G01579 [chloroplast] + 0.0254697 prot_G01604 [chloroplast] + 0.011988 prot_G01631 [chloroplast] + 0.0033811 prot_G01646 [chloroplast] + 0.0170967 prot_G01648 [chloroplast] + 0.00342562 prot_P56779 [chloroplast] + 0.00150243 prot_P56781 [chloroplast] + 0.0025454 prot_P56782 [chloroplast] + 0.00239724 prot_P56790 [chloroplast] + 0.00163125 prot_P60129 [chloroplast] + 0.00139477 prot_P61839 [chloroplast] + 0.00161446 prot_P62095 [chloroplast] + 0.00152104 prot_P62100 [chloroplast] + 0.00138054 prot_P62109 [chloroplast] + 0.00172321 prot_P62113 [chloroplast] -> O2, oxygen [chloroplast] + 4 H+, proton [thylakoidLumen] + 2 Plastoquinol-9 [chloroplast]. photosystem II (EC 1.10.3.9), encoded by ATTul_0_CG10090 and ATTul_0_CG10360 and ATTul_0_CG10590 and ATTul_0_CG10670 and ATTul_0_CG10850 and ATTul_0_1G15560 and ATTul_0_1G42870 and ATTul_0_1G60580 and ATTul_0_1G71310 and ATTul_0_2G14110 and ATTul_0_2G29660 and ATTul_0_3G30210 and ATTul_0_4G15100 and ATTul_0_5G64820 and AtCg00070 and AtCg00080 and AtCg00220 and AtCg00300 and AtCg00550 and AtCg00560 and AtCg00570 and AtCg00580 and AtCg00690 and AtCg00700.
- 2 H2O, water [chloroplast] + 4 H+, proton [chloroplast] + 4 Photon [chloroplast] + 2 Plastoquinone-9 [chloroplast] + 0.00585607 prot_G00237 [chloroplast] + 0.0043989 prot_G00266 [chloroplast] + 0.00847227 prot_G00352 [chloroplast] + 0.00851752 prot_G00360 [chloroplast] + 0.00411388 prot_G00580 [chloroplast] + 0.00354605 prot_G00643 [chloroplast] + 0.00334461 prot_G00708 [chloroplast] + 0.00747528 prot_G00957 [chloroplast] + 0.0106338 prot_G01275 [chloroplast] + 0.0118793 prot_G01579 [chloroplast] + 0.011988 prot_G01631 [chloroplast] + 0.0254697 prot_G01636 [chloroplast] + 0.0033811 prot_G01646 [chloroplast] + 0.0170967 prot_G01665 [chloroplast] + 0.00342562 prot_P56779 [chloroplast] + 0.00150243 prot_P56781 [chloroplast] + 0.0025454 prot_P56782 [chloroplast] + 0.00239724 prot_P56790 [chloroplast] + 0.00163125 prot_P60129 [chloroplast] + 0.00139477 prot_P61839 [chloroplast] + 0.00161446 prot_P62095 [chloroplast] + 0.00152104 prot_P62100 [chloroplast] + 0.00138054 prot_P62109 [chloroplast] + 0.00172321 prot_P62113 [chloroplast] -> O2, oxygen [chloroplast] + 4 H+, proton [thylakoidLumen] + 2 Plastoquinol-9 [chloroplast]. photosystem II (EC 1.10.3.9), encoded by ATTul_0_CG10090 and ATTul_0_CG10260 and ATTul_0_CG10660 and ATTul_0_CG10670 and ATTul_0_CG10850 and ATTul_0_1G15560 and ATTul_0_1G42870 and ATTul_0_1G60580 and ATTul_0_1G71310 and ATTul_0_2G14110 and ATTul_0_2G29660 and ATTul_0_3G30210 and ATTul_0_4G15100 and ATTul_0_5G64820 and AtCg00070 and AtCg00080 and AtCg00220 and AtCg00300 and AtCg00550 and AtCg00560 and AtCg00570 and AtCg00580 and AtCg00690 and AtCg00700.
- 2 H2O, water [chloroplast] + 4 H+, proton [chloroplast] + 4 Photon [chloroplast] + 2 Plastoquinone-9 [chloroplast] + 0.00585607 prot_G00237 [chloroplast] + 0.0043989 prot_G00266 [chloroplast] + 0.00847227 prot_G00352 [chloroplast] + 0.00851752 prot_G00360 [chloroplast] + 0.00411388 prot_G00580 [chloroplast] + 0.00354605 prot_G00643 [chloroplast] + 0.00334461 prot_G00708 [chloroplast] + 0.00747528 prot_G00957 [chloroplast] + 0.0106338 prot_G01275 [chloroplast] + 0.0118793 prot_G01579 [chloroplast] + 0.0033811 prot_G01591 [chloroplast] + 0.0254697 prot_G01604 [chloroplast] + 0.011988 prot_G01631 [chloroplast] + 0.0170967 prot_G01648 [chloroplast] + 0.00342562 prot_P56779 [chloroplast] + 0.00150243 prot_P56781 [chloroplast] + 0.0025454 prot_P56782 [chloroplast] + 0.00239724 prot_P56790 [chloroplast] + 0.00163125 prot_P60129 [chloroplast] + 0.00139477 prot_P61839 [chloroplast] + 0.00161446 prot_P62095 [chloroplast] + 0.00152104 prot_P62100 [chloroplast] + 0.00138054 prot_P62109 [chloroplast] + 0.00172321 prot_P62113 [chloroplast] -> O2, oxygen [chloroplast] + 4 H+, proton [thylakoidLumen] + 2 Plastoquinol-9 [chloroplast]. photosystem II (EC 1.10.3.9), encoded by ATTul_0_CG10090 and ATTul_0_CG10360 and ATTul_0_CG10590 and ATTul_0_CG10600 and ATTul_0_CG10850 and ATTul_0_1G15560 and ATTul_0_1G42870 and ATTul_0_1G60580 and ATTul_0_1G71310 and ATTul_0_2G14110 and ATTul_0_2G29660 and ATTul_0_3G30210 and ATTul_0_4G15100 and ATTul_0_5G64820 and AtCg00070 and AtCg00080 and AtCg00220 and AtCg00300 and AtCg00550 and AtCg00560 and AtCg00570 and AtCg00580 and AtCg00690 and AtCg00700.
- 2 H2O, water [chloroplast] + 4 H+, proton [chloroplast] + 4 Photon [chloroplast] + 2 Plastoquinone-9 [chloroplast] + 0.00585607 prot_G00237 [chloroplast] + 0.0043989 prot_G00266 [chloroplast] + 0.00847227 prot_G00352 [chloroplast] + 0.00851752 prot_G00360 [chloroplast] + 0.00411388 prot_G00580 [chloroplast] + 0.00354605 prot_G00643 [chloroplast] + 0.00334461 prot_G00708 [chloroplast] + 0.00747528 prot_G00957 [chloroplast] + 0.0106338 prot_G01275 [chloroplast] + 0.0118793 prot_G01579 [chloroplast] + 0.0254697 prot_G01604 [chloroplast] + 0.011988 prot_G01631 [chloroplast] + 0.0033811 prot_G01646 [chloroplast] + 0.00878283 prot_G01652 [chloroplast] + 0.00342562 prot_P56779 [chloroplast] + 0.00150243 prot_P56781 [chloroplast] + 0.0025454 prot_P56782 [chloroplast] + 0.00239724 prot_P56790 [chloroplast] + 0.00163125 prot_P60129 [chloroplast] + 0.00139477 prot_P61839 [chloroplast] + 0.00161446 prot_P62095 [chloroplast] + 0.00152104 prot_P62100 [chloroplast] + 0.00138054 prot_P62109 [chloroplast] + 0.00172321 prot_P62113 [chloroplast] -> O2, oxygen [chloroplast] + 4 H+, proton [thylakoidLumen] + 2 Plastoquinol-9 [chloroplast]. photosystem II (EC 1.10.3.9), encoded by ATTul_0_CG10090 and ATTul_0_CG10360 and ATTul_0_CG10500 and ATTul_0_CG10670 and ATTul_0_CG10850 and ATTul_0_1G15560 and ATTul_0_1G42870 and ATTul_0_1G60580 and ATTul_0_1G71310 and ATTul_0_2G14110 and ATTul_0_2G29660 and ATTul_0_3G30210 and ATTul_0_4G15100 and ATTul_0_5G64820 and AtCg00070 and AtCg00080 and AtCg00220 and AtCg00300 and AtCg00550 and AtCg00560 and AtCg00570 and AtCg00580 and AtCg00690 and AtCg00700.
- 2 H2O, water [chloroplast] + 4 H+, proton [chloroplast] + 4 Photon [chloroplast] + 2 Plastoquinone-9 [chloroplast] + 0.00585607 prot_G00237 [chloroplast] + 0.0043989 prot_G00266 [chloroplast] + 0.00847227 prot_G00352 [chloroplast] + 0.00840804 prot_G00479 [chloroplast] + 0.00411388 prot_G00580 [chloroplast] + 0.00354605 prot_G00643 [chloroplast] + 0.00334461 prot_G00708 [chloroplast] + 0.00721216 prot_G01189 [chloroplast] + 0.0106338 prot_G01275 [chloroplast] + 0.0254697 prot_G01577 [chloroplast] + 0.0118793 prot_G01579 [chloroplast] + 0.0033811 prot_G01591 [chloroplast] + 0.011988 prot_G01631 [chloroplast] + 0.0170967 prot_G01648 [chloroplast] + 0.00342562 prot_P56779 [chloroplast] + 0.00150243 prot_P56781 [chloroplast] + 0.0025454 prot_P56782 [chloroplast] + 0.00239724 prot_P56790 [chloroplast] + 0.00163125 prot_P60129 [chloroplast] + 0.00139477 prot_P61839 [chloroplast] + 0.00161446 prot_P62095 [chloroplast] + 0.00152104 prot_P62100 [chloroplast] + 0.00138054 prot_P62109 [chloroplast] + 0.00172321 prot_P62113 [chloroplast] -> O2, oxygen [chloroplast] + 4 H+, proton [thylakoidLumen] + 2 Plastoquinol-9 [chloroplast]. photosystem II (EC 1.10.3.9), encoded by ATTul_0_CG10090 and ATTul_0_CG10180 and ATTul_0_CG10590 and ATTul_0_CG10600 and ATTul_0_CG10850 and ATTul_0_1G42870 and ATTul_0_1G60580 and ATTul_0_1G71310 and ATTul_0_2G14110 and ATTul_0_2G29660 and ATTul_0_2G29840 and ATTul_0_3G30210 and ATTul_0_4G28750 and ATTul_0_5G64820 and AtCg00070 and AtCg00080 and AtCg00220 and AtCg00300 and AtCg00550 and AtCg00560 and AtCg00570 and AtCg00580 and AtCg00690 and AtCg00700.
- 2 H2O, water [chloroplast] + 4 H+, proton [chloroplast] + 4 Photon [chloroplast] + 2 Plastoquinone-9 [chloroplast] + 0.00585607 prot_G00237 [chloroplast] + 0.0043989 prot_G00266 [chloroplast] + 0.00847227 prot_G00352 [chloroplast] + 0.00851752 prot_G00360 [chloroplast] + 0.00411388 prot_G00580 [chloroplast] + 0.00354605 prot_G00643 [chloroplast] + 0.00334461 prot_G00708 [chloroplast] + 0.00747528 prot_G00957 [chloroplast] + 0.0106338 prot_G01275 [chloroplast] + 0.0118793 prot_G01579 [chloroplast] + 0.0033811 prot_G01591 [chloroplast] + 0.011988 prot_G01631 [chloroplast] + 0.0254697 prot_G01636 [chloroplast] + 0.0170967 prot_G01665 [chloroplast] + 0.00342562 prot_P56779 [chloroplast] + 0.00150243 prot_P56781 [chloroplast] + 0.0025454 prot_P56782 [chloroplast] + 0.00239724 prot_P56790 [chloroplast] + 0.00163125 prot_P60129 [chloroplast] + 0.00139477 prot_P61839 [chloroplast] + 0.00161446 prot_P62095 [chloroplast] + 0.00152104 prot_P62100 [chloroplast] + 0.00138054 prot_P62109 [chloroplast] + 0.00172321 prot_P62113 [chloroplast] -> O2, oxygen [chloroplast] + 4 H+, proton [thylakoidLumen] + 2 Plastoquinol-9 [chloroplast]. photosystem II (EC 1.10.3.9), encoded by ATTul_0_CG10090 and ATTul_0_CG10260 and ATTul_0_CG10600 and ATTul_0_CG10660 and ATTul_0_CG10850 and ATTul_0_1G15560 and ATTul_0_1G42870 and ATTul_0_1G60580 and ATTul_0_1G71310 and ATTul_0_2G14110 and ATTul_0_2G29660 and ATTul_0_3G30210 and ATTul_0_4G15100 and ATTul_0_5G64820 and AtCg00070 and AtCg00080 and AtCg00220 and AtCg00300 and AtCg00550 and AtCg00560 and AtCg00570 and AtCg00580 and AtCg00690 and AtCg00700.
- 2 H2O, water [chloroplast] + 4 H+, proton [chloroplast] + 4 Photon [chloroplast] + 2 Plastoquinone-9 [chloroplast] + 0.00585607 prot_G00237 [chloroplast] + 0.0043989 prot_G00266 [chloroplast] + 0.00847227 prot_G00352 [chloroplast] + 0.00851752 prot_G00360 [chloroplast] + 0.00411388 prot_G00580 [chloroplast] + 0.00354605 prot_G00643 [chloroplast] + 0.00334461 prot_G00708 [chloroplast] + 0.00747528 prot_G00957 [chloroplast] + 0.0106338 prot_G01275 [chloroplast] + 0.0118793 prot_G01579 [chloroplast] + 0.011988 prot_G01631 [chloroplast] + 0.0254697 prot_G01636 [chloroplast] + 0.0033811 prot_G01646 [chloroplast] + 0.0170967 prot_G01648 [chloroplast] + 0.00342562 prot_P56779 [chloroplast] + 0.00150243 prot_P56781 [chloroplast] + 0.0025454 prot_P56782 [chloroplast] + 0.00239724 prot_P56790 [chloroplast] + 0.00163125 prot_P60129 [chloroplast] + 0.00139477 prot_P61839 [chloroplast] + 0.00161446 prot_P62095 [chloroplast] + 0.00152104 prot_P62100 [chloroplast] + 0.00138054 prot_P62109 [chloroplast] + 0.00172321 prot_P62113 [chloroplast] -> O2, oxygen [chloroplast] + 4 H+, proton [thylakoidLumen] + 2 Plastoquinol-9 [chloroplast]. photosystem II (EC 1.10.3.9), encoded by ATTul_0_CG10090 and ATTul_0_CG10260 and ATTul_0_CG10590 and ATTul_0_CG10670 and ATTul_0_CG10850 and ATTul_0_1G15560 and ATTul_0_1G42870 and ATTul_0_1G60580 and ATTul_0_1G71310 and ATTul_0_2G14110 and ATTul_0_2G29660 and ATTul_0_3G30210 and ATTul_0_4G15100 and ATTul_0_5G64820 and AtCg00070 and AtCg00080 and AtCg00220 and AtCg00300 and AtCg00550 and AtCg00560 and AtCg00570 and AtCg00580 and AtCg00690 and AtCg00700.
- 2 H2O, water [chloroplast] + 4 H+, proton [chloroplast] + 4 Photon [chloroplast] + 2 Plastoquinone-9 [chloroplast] + 0.00585607 prot_G00237 [chloroplast] + 0.0043989 prot_G00266 [chloroplast] + 0.00847227 prot_G00352 [chloroplast] + 0.00851752 prot_G00360 [chloroplast] + 0.00411388 prot_G00580 [chloroplast] + 0.00354605 prot_G00643 [chloroplast] + 0.00334461 prot_G00708 [chloroplast] + 0.00747528 prot_G00957 [chloroplast] + 0.0106338 prot_G01275 [chloroplast] + 0.0254697 prot_G01577 [chloroplast] + 0.0118793 prot_G01579 [chloroplast] + 0.011988 prot_G01631 [chloroplast] + 0.0033811 prot_G01646 [chloroplast] + 0.0170967 prot_G01665 [chloroplast] + 0.00342562 prot_P56779 [chloroplast] + 0.00150243 prot_P56781 [chloroplast] + 0.0025454 prot_P56782 [chloroplast] + 0.00239724 prot_P56790 [chloroplast] + 0.00163125 prot_P60129 [chloroplast] + 0.00139477 prot_P61839 [chloroplast] + 0.00161446 prot_P62095 [chloroplast] + 0.00152104 prot_P62100 [chloroplast] + 0.00138054 prot_P62109 [chloroplast] + 0.00172321 prot_P62113 [chloroplast] -> O2, oxygen [chloroplast] + 4 H+, proton [thylakoidLumen] + 2 Plastoquinol-9 [chloroplast]. photosystem II (EC 1.10.3.9), encoded by ATTul_0_CG10090 and ATTul_0_CG10180 and ATTul_0_CG10660 and ATTul_0_CG10670 and ATTul_0_CG10850 and ATTul_0_1G15560 and ATTul_0_1G42870 and ATTul_0_1G60580 and ATTul_0_1G71310 and ATTul_0_2G14110 and ATTul_0_2G29660 and ATTul_0_3G30210 and ATTul_0_4G15100 and ATTul_0_5G64820 and AtCg00070 and AtCg00080 and AtCg00220 and AtCg00300 and AtCg00550 and AtCg00560 and AtCg00570 and AtCg00580 and AtCg00690 and AtCg00700.
- 2 H2O, water [chloroplast] + 4 H+, proton [chloroplast] + 4 Photon [chloroplast] + 2 Plastoquinone-9 [chloroplast] + 0.00585607 prot_G00237 [chloroplast] + 0.0043989 prot_G00266 [chloroplast] + 0.00847227 prot_G00352 [chloroplast] + 0.00851752 prot_G00360 [chloroplast] + 0.00411388 prot_G00580 [chloroplast] + 0.00354605 prot_G00643 [chloroplast] + 0.00334461 prot_G00708 [chloroplast] + 0.00747528 prot_G00957 [chloroplast] + 0.0106338 prot_G01275 [chloroplast] + 0.0118793 prot_G01579 [chloroplast] + 0.0033811 prot_G01591 [chloroplast] + 0.0254697 prot_G01604 [chloroplast] + 0.011988 prot_G01631 [chloroplast] + 0.00878283 prot_G01652 [chloroplast] + 0.00342562 prot_P56779 [chloroplast] + 0.00150243 prot_P56781 [chloroplast] + 0.0025454 prot_P56782 [chloroplast] + 0.00239724 prot_P56790 [chloroplast] + 0.00163125 prot_P60129 [chloroplast] + 0.00139477 prot_P61839 [chloroplast] + 0.00161446 prot_P62095 [chloroplast] + 0.00152104 prot_P62100 [chloroplast] + 0.00138054 prot_P62109 [chloroplast] + 0.00172321 prot_P62113 [chloroplast] -> O2, oxygen [chloroplast] + 4 H+, proton [thylakoidLumen] + 2 Plastoquinol-9 [chloroplast]. photosystem II (EC 1.10.3.9), encoded by ATTul_0_CG10090 and ATTul_0_CG10360 and ATTul_0_CG10500 and ATTul_0_CG10600 and ATTul_0_CG10850 and ATTul_0_1G15560 and ATTul_0_1G42870 and ATTul_0_1G60580 and ATTul_0_1G71310 and ATTul_0_2G14110 and ATTul_0_2G29660 and ATTul_0_3G30210 and ATTul_0_4G15100 and ATTul_0_5G64820 and AtCg00070 and AtCg00080 and AtCg00220 and AtCg00300 and AtCg00550 and AtCg00560 and AtCg00570 and AtCg00580 and AtCg00690 and AtCg00700.
- 2 H2O, water [chloroplast] + 4 H+, proton [chloroplast] + 4 Photon [chloroplast] + 2 Plastoquinone-9 [chloroplast] + 0.00585607 prot_G00237 [chloroplast] + 0.0043989 prot_G00266 [chloroplast] + 0.00847227 prot_G00352 [chloroplast] + 0.00851752 prot_G00360 [chloroplast] + 0.00411388 prot_G00580 [chloroplast] + 0.00354605 prot_G00643 [chloroplast] + 0.00334461 prot_G00708 [chloroplast] + 0.00747528 prot_G00957 [chloroplast] + 0.0106338 prot_G01275 [chloroplast] + 0.0118793 prot_G01579 [chloroplast] + 0.0033811 prot_G01591 [chloroplast] + 0.011988 prot_G01631 [chloroplast] + 0.0254697 prot_G01636 [chloroplast] + 0.0170967 prot_G01648 [chloroplast] + 0.00342562 prot_P56779 [chloroplast] + 0.00150243 prot_P56781 [chloroplast] + 0.0025454 prot_P56782 [chloroplast] + 0.00239724 prot_P56790 [chloroplast] + 0.00163125 prot_P60129 [chloroplast] + 0.00139477 prot_P61839 [chloroplast] + 0.00161446 prot_P62095 [chloroplast] + 0.00152104 prot_P62100 [chloroplast] + 0.00138054 prot_P62109 [chloroplast] + 0.00172321 prot_P62113 [chloroplast] -> O2, oxygen [chloroplast] + 4 H+, proton [thylakoidLumen] + 2 Plastoquinol-9 [chloroplast]. photosystem II (EC 1.10.3.9), encoded by ATTul_0_CG10090 and ATTul_0_CG10260 and ATTul_0_CG10590 and ATTul_0_CG10600 and ATTul_0_CG10850 and ATTul_0_1G15560 and ATTul_0_1G42870 and ATTul_0_1G60580 and ATTul_0_1G71310 and ATTul_0_2G14110 and ATTul_0_2G29660 and ATTul_0_3G30210 and ATTul_0_4G15100 and ATTul_0_5G64820 and AtCg00070 and AtCg00080 and AtCg00220 and AtCg00300 and AtCg00550 and AtCg00560 and AtCg00570 and AtCg00580 and AtCg00690 and AtCg00700.
- 2 H2O, water [chloroplast] + 4 H+, proton [chloroplast] + 4 Photon [chloroplast] + 2 Plastoquinone-9 [chloroplast] + 0.00585607 prot_G00237 [chloroplast] + 0.0043989 prot_G00266 [chloroplast] + 0.00847227 prot_G00352 [chloroplast] + 0.00851752 prot_G00360 [chloroplast] + 0.00411388 prot_G00580 [chloroplast] + 0.00354605 prot_G00643 [chloroplast] + 0.00334461 prot_G00708 [chloroplast] + 0.00747528 prot_G00957 [chloroplast] + 0.0106338 prot_G01275 [chloroplast] + 0.0254697 prot_G01577 [chloroplast] + 0.0118793 prot_G01579 [chloroplast] + 0.0033811 prot_G01591 [chloroplast] + 0.011988 prot_G01631 [chloroplast] + 0.0170967 prot_G01665 [chloroplast] + 0.00342562 prot_P56779 [chloroplast] + 0.00150243 prot_P56781 [chloroplast] + 0.0025454 prot_P56782 [chloroplast] + 0.00239724 prot_P56790 [chloroplast] + 0.00163125 prot_P60129 [chloroplast] + 0.00139477 prot_P61839 [chloroplast] + 0.00161446 prot_P62095 [chloroplast] + 0.00152104 prot_P62100 [chloroplast] + 0.00138054 prot_P62109 [chloroplast] + 0.00172321 prot_P62113 [chloroplast] -> O2, oxygen [chloroplast] + 4 H+, proton [thylakoidLumen] + 2 Plastoquinol-9 [chloroplast]. photosystem II (EC 1.10.3.9), encoded by ATTul_0_CG10090 and ATTul_0_CG10180 and ATTul_0_CG10600 and ATTul_0_CG10660 and ATTul_0_CG10850 and ATTul_0_1G15560 and ATTul_0_1G42870 and ATTul_0_1G60580 and ATTul_0_1G71310 and ATTul_0_2G14110 and ATTul_0_2G29660 and ATTul_0_3G30210 and ATTul_0_4G15100 and ATTul_0_5G64820 and AtCg00070 and AtCg00080 and AtCg00220 and AtCg00300 and AtCg00550 and AtCg00560 and AtCg00570 and AtCg00580 and AtCg00690 and AtCg00700.
- 2 H2O, water [chloroplast] + 4 H+, proton [chloroplast] + 4 Photon [chloroplast] + 2 Plastoquinone-9 [chloroplast] + 0.00585607 prot_G00237 [chloroplast] + 0.0043989 prot_G00266 [chloroplast] + 0.00847227 prot_G00352 [chloroplast] + 0.00851752 prot_G00360 [chloroplast] + 0.00411388 prot_G00580 [chloroplast] + 0.00354605 prot_G00643 [chloroplast] + 0.00334461 prot_G00708 [chloroplast] + 0.00747528 prot_G00957 [chloroplast] + 0.0106338 prot_G01275 [chloroplast] + 0.0254697 prot_G01577 [chloroplast] + 0.0118793 prot_G01579 [chloroplast] + 0.011988 prot_G01631 [chloroplast] + 0.0033811 prot_G01646 [chloroplast] + 0.0170967 prot_G01648 [chloroplast] + 0.00342562 prot_P56779 [chloroplast] + 0.00150243 prot_P56781 [chloroplast] + 0.0025454 prot_P56782 [chloroplast] + 0.00239724 prot_P56790 [chloroplast] + 0.00163125 prot_P60129 [chloroplast] + 0.00139477 prot_P61839 [chloroplast] + 0.00161446 prot_P62095 [chloroplast] + 0.00152104 prot_P62100 [chloroplast] + 0.00138054 prot_P62109 [chloroplast] + 0.00172321 prot_P62113 [chloroplast] -> O2, oxygen [chloroplast] + 4 H+, proton [thylakoidLumen] + 2 Plastoquinol-9 [chloroplast]. photosystem II (EC 1.10.3.9), encoded by ATTul_0_CG10090 and ATTul_0_CG10180 and ATTul_0_CG10590 and ATTul_0_CG10670 and ATTul_0_CG10850 and ATTul_0_1G15560 and ATTul_0_1G42870 and ATTul_0_1G60580 and ATTul_0_1G71310 and ATTul_0_2G14110 and ATTul_0_2G29660 and ATTul_0_3G30210 and ATTul_0_4G15100 and ATTul_0_5G64820 and AtCg00070 and AtCg00080 and AtCg00220 and AtCg00300 and AtCg00550 and AtCg00560 and AtCg00570 and AtCg00580 and AtCg00690 and AtCg00700.
- 2 H2O, water [chloroplast] + 4 H+, proton [chloroplast] + 4 Photon [chloroplast] + 2 Plastoquinone-9 [chloroplast] + 0.00585607 prot_G00237 [chloroplast] + 0.0043989 prot_G00266 [chloroplast] + 0.00847227 prot_G00352 [chloroplast] + 0.00851752 prot_G00360 [chloroplast] + 0.00411388 prot_G00580 [chloroplast] + 0.00354605 prot_G00643 [chloroplast] + 0.00334461 prot_G00708 [chloroplast] + 0.00747528 prot_G00957 [chloroplast] + 0.0106338 prot_G01275 [chloroplast] + 0.0118793 prot_G01579 [chloroplast] + 0.011988 prot_G01631 [chloroplast] + 0.0254697 prot_G01636 [chloroplast] + 0.0033811 prot_G01646 [chloroplast] + 0.00878283 prot_G01652 [chloroplast] + 0.00342562 prot_P56779 [chloroplast] + 0.00150243 prot_P56781 [chloroplast] + 0.0025454 prot_P56782 [chloroplast] + 0.00239724 prot_P56790 [chloroplast] + 0.00163125 prot_P60129 [chloroplast] + 0.00139477 prot_P61839 [chloroplast] + 0.00161446 prot_P62095 [chloroplast] + 0.00152104 prot_P62100 [chloroplast] + 0.00138054 prot_P62109 [chloroplast] + 0.00172321 prot_P62113 [chloroplast] -> O2, oxygen [chloroplast] + 4 H+, proton [thylakoidLumen] + 2 Plastoquinol-9 [chloroplast]. photosystem II (EC 1.10.3.9), encoded by ATTul_0_CG10090 and ATTul_0_CG10260 and ATTul_0_CG10500 and ATTul_0_CG10670 and ATTul_0_CG10850 and ATTul_0_1G15560 and ATTul_0_1G42870 and ATTul_0_1G60580 and ATTul_0_1G71310 and ATTul_0_2G14110 and ATTul_0_2G29660 and ATTul_0_3G30210 and ATTul_0_4G15100 and ATTul_0_5G64820 and AtCg00070 and AtCg00080 and AtCg00220 and AtCg00300 and AtCg00550 and AtCg00560 and AtCg00570 and AtCg00580 and AtCg00690 and AtCg00700.
- 2 H2O, water [chloroplast] + 4 H+, proton [chloroplast] + 4 Photon [chloroplast] + 2 Plastoquinone-9 [chloroplast] + 0.00585607 prot_G00237 [chloroplast] + 0.0043989 prot_G00266 [chloroplast] + 0.00847227 prot_G00352 [chloroplast] + 0.00851752 prot_G00360 [chloroplast] + 0.00411388 prot_G00580 [chloroplast] + 0.00354605 prot_G00643 [chloroplast] + 0.00334461 prot_G00708 [chloroplast] + 0.00747528 prot_G00957 [chloroplast] + 0.0106338 prot_G01275 [chloroplast] + 0.0118793 prot_G01579 [chloroplast] + 0.011988 prot_G01631 [chloroplast] + 0.0033811 prot_G01646 [chloroplast] + 0.0115804 prot_G01647 [chloroplast] + 0.0170967 prot_G01665 [chloroplast] + 0.00342562 prot_P56779 [chloroplast] + 0.00150243 prot_P56781 [chloroplast] + 0.0025454 prot_P56782 [chloroplast] + 0.00239724 prot_P56790 [chloroplast] + 0.00163125 prot_P60129 [chloroplast] + 0.00139477 prot_P61839 [chloroplast] + 0.00161446 prot_P62095 [chloroplast] + 0.00152104 prot_P62100 [chloroplast] + 0.00138054 prot_P62109 [chloroplast] + 0.00172321 prot_P62113 [chloroplast] -> O2, oxygen [chloroplast] + 4 H+, proton [thylakoidLumen] + 2 Plastoquinol-9 [chloroplast]. photosystem II (EC 1.10.3.9), encoded by ATTul_0_CG10090 and ATTul_0_CG10100 and ATTul_0_CG10660 and ATTul_0_CG10670 and ATTul_0_CG10850 and ATTul_0_1G15560 and ATTul_0_1G42870 and ATTul_0_1G60580 and ATTul_0_1G71310 and ATTul_0_2G14110 and ATTul_0_2G29660 and ATTul_0_3G30210 and ATTul_0_4G15100 and ATTul_0_5G64820 and AtCg00070 and AtCg00080 and AtCg00220 and AtCg00300 and AtCg00550 and AtCg00560 and AtCg00570 and AtCg00580 and AtCg00690 and AtCg00700.